One subsystem of AGORA2 Campylobacter coli 86119, a genome-scale metabolic model of Campylobacter coli 86119, version 2.01: 12 reactions and 19 genes.

1. 2-Hydroxybutyrate:NAD+ Oxidoreductase, EC 1.1.1.27
   2-Hydroxybutyrate + NAD+ <-> 2-Oxobutanoate + H+ + NADH  (cytosol)
   Genes: CCO16_RS01815

2. ATP:branched-chain-fatty-acid 1-phosphotransferase
   ATP + H+ + Isobutyrate, 2-Methylpropanoate <-> 2-Methylpropanoyl phosphate + ADP  (cytosol)
   Genes: FOC43_RS01210 [WP_002777587.1]

3. 3-Oxopropanoate:NADP+ oxidoreductase (decarboxylating, CoA-acetylating)
   CoA + 3-oxopropanoate + NADP+ <-> H+ + Malonyl-CoA + NADPH  (cytosol)
   Genes: WP_002797156.1 or CCO16_RS06150

4. Malonyl CoA pyruvate carboxytransferase
   Malonyl-CoA + Pyruvate <-> Acetyl-CoA + Oxaloacetate  (cytosol)
   Genes: CCO16_RS02100 or WP_002804021.1

5. 2-Methylcitrate Synthase, EC 2.3.3.5
   H2O + Oxaloacetate + Propanoyl-CoA -> 2-methylcitrate(3-) + CoA + H+  (cytosol)
   Genes: CCO16_RS07925

6. 2-methylcitrate dehydratase, EC 4.2.1.79
   2-methylcitrate(3-) -> (Z)-but-2-ene-1,2,3-tricarboxylate + H2O  (cytosol)
   Genes: CCO16_RS07920 or prpD [WP_002794094.1] or WP_004289214.1

7. 2-methylisocitrate dehydratase, EC 4.2.1.99
   (Z)-but-2-ene-1,2,3-tricarboxylate + H2O -> (2S,3R)-3-hydroxybutane-1,2,3-tricarboxylate  (cytosol)

8. methylisocitrate lyase, EC 4.1.3.30
   (2S,3R)-3-hydroxybutane-1,2,3-tricarboxylate <-> Pyruvate + Succinate  (cytosol)
   Genes: prpB [WP_002778052.1] or CCO16_RS07930

9. S 2 Methyl 3 oxopropanoyl CoA pyruvate carboxyltransferase
   (S)-methylmalonyl-CoA(5-) + Pyruvate <-> Oxaloacetate + Propanoyl-CoA  (cytosol)
   Genes: WP_002804021.1 or CCO16_RS02100

10. Phosphate acetyltransferase, EC 2.3.1.8
   phosphate + Propanoyl-CoA -> CoA + Propanoyl phosphate  (cytosol)
   Genes: CCO16_RS08455 or WP_002789906.1

11. Propionate kinase, EC 2.7.2.1
   ADP + Propanoyl phosphate <-> ATP + Propionate  (cytosol)
   Genes: FOC43_RS04170 [WP_002781587.1] or CCO16_RS08460

12. Acetate Coenzyme A Ligase (ADP-Forming), EC 6.2.1.13
   ATP + CoA + Propionate -> ADP + phosphate + Propanoyl-CoA  (cytosol)
   Genes: unknown gene and (CCO16_RS06995 or CCO16_RS07935 or acs [WP_002803255.1])

Genes: CCO16_RS01815, CCO16_RS06995, CCO16_RS07935, acs, FOC43_RS01210, CCO16_RS02100, WP_002804021.1, CCO16_RS07920, prpD, WP_004289214.1, prpB, CCO16_RS07930, CCO16_RS07925, WP_002797156.1, CCO16_RS06150, FOC43_RS04170, CCO16_RS08460, CCO16_RS08455, WP_002789906.1

Subsystem: Propanoate metabolism